One subsystem of Mada106 (Talon-Jost/SynCom), a genome-scale metabolic model of an organism or community that the file does not name: 3 reactions and 6 genes.

1. 3-oxoadipate:NAD+ oxidoreductase, EC 1.3.1.32
   H+ + NADH + Maleylacetate -> NAD + 3-Oxoadipate  (cytosol)
   Genes: gnl_DSMZ_unitig_0_quiver_consensus_1021417_1022877 or gnl_DSMZ_unitig_0_quiver_consensus_1032980_1034398 or gnl_DSMZ_unitig_0_quiver_consensus_1567961_1566486 or gnl_DSMZ_unitig_0_quiver_consensus_2459018_2457528 or gnl_DSMZ_unitig_0_quiver_consensus_2879809_2881311 or gnl_DSMZ_unitig_0_quiver_consensus_3071914_3070475

2. 3-oxoadipate:NADP+ oxidoreductase, EC 1.3.1.32
   H+ + NADPH + Maleylacetate -> NADP + 3-Oxoadipate  (cytosol)
   Genes: gnl_DSMZ_unitig_0_quiver_consensus_1021417_1022877 or gnl_DSMZ_unitig_0_quiver_consensus_1032980_1034398 or gnl_DSMZ_unitig_0_quiver_consensus_1567961_1566486 or gnl_DSMZ_unitig_0_quiver_consensus_2459018_2457528 or gnl_DSMZ_unitig_0_quiver_consensus_2879809_2881311 or gnl_DSMZ_unitig_0_quiver_consensus_3071914_3070475

3. maleylacetate reductase, EC 1.3.1.32
   H+ + NADH + 5-Methylmaleylacetate -> NAD + 2-Methyl-3-oxoadipate  (cytosol)
   Genes: gnl_DSMZ_unitig_0_quiver_consensus_1021417_1022877 or gnl_DSMZ_unitig_0_quiver_consensus_1032980_1034398 or gnl_DSMZ_unitig_0_quiver_consensus_1567961_1566486 or gnl_DSMZ_unitig_0_quiver_consensus_2459018_2457528 or gnl_DSMZ_unitig_0_quiver_consensus_2879809_2881311 or gnl_DSMZ_unitig_0_quiver_consensus_3071914_3070475

Genes: gnl_DSMZ_unitig_0_quiver_consensus_1021417_1022877, gnl_DSMZ_unitig_0_quiver_consensus_1032980_1034398, gnl_DSMZ_unitig_0_quiver_consensus_1567961_1566486, gnl_DSMZ_unitig_0_quiver_consensus_2459018_2457528, gnl_DSMZ_unitig_0_quiver_consensus_2879809_2881311, gnl_DSMZ_unitig_0_quiver_consensus_3071914_3070475

Subsystem: 4-sulfocatechol degradation